De Novo Triacylglycerol Biosynthesis TG(22:0/i-16:0/12:0) (SMP0036596, PW037498)

Organism: Homo sapiens
Category: Metabolic

Summary:
A triglyceride (TG, triacylglycerol, TAG, or triacylglyceride) is an ester derived from glycerol and three fatty acids. Triglycerides are the main constituents of body fat in humans and other animals, as well as vegetable fat. They are also present in the blood to enable the bidirectional transference of adipose fat and blood glucose from the liver, and are a major component of human skin oils. (Wikipedia) De novo biosynthesis of triglycerides is also known as the phosphatidic acid pathway, and it is mainly associated with the liver and adipose tissue. All membrane-localized enzymes are coloured dark green in the image. First, dihydroxyacetone phosphate (or glycerone phosphate) from glycolysis is used by the cytosolic enzyme glycerol-3-phosphate dehydrogenase [NAD(+)] to synthesize sn-glycerol 3-phosphate. Second, the mitochondrial outer membrane enzyme glycerol-3-phosphate acyltransferase esterifies an acyl-group to the sn-1 position of sn-glycerol 3-phosphate to form 1-acyl-sn-glycerol 3-phosphate (lysophosphatidic acid or LPA). The next three steps are localized to the endoplasmic reticulum membrane. The enzyme 1-acyl-sn-glycerol-3-phosphate acyltransferase converts LPA into phosphatidic acid (1,2-diacyl-sn-glycerol 3-phosphate) by esterifying an acyl-group to the sn-2 position of the glycerol backbone. Next, magnesium-dependent phosphatidate phosphatase catalyzes the conversion of phosphatidic acid into diacylglycerol. Last, the enzyme diacylglycerol O-acyltransferase synthesizes triacylglycerol from diacylglycerol and a fatty acyl-CoA.

Proteins:
Glycerol-3-phosphate acyltransferase 1, mitochondrial (GPAM, Q9HCL2); Glycerol-3-phosphate dehydrogenase [NAD(+)], cytoplasmic (GPD1, P21695); 1-acyl-sn-glycerol-3-phosphate acyltransferase alpha (AGPAT1, Q99943); Diacylglycerol O-acyltransferase 1 (DGAT1, O75907); Phosphatidate phosphatase LPIN1 (LPIN1, Q14693)

Metabolites:
Coenzyme A; DG(22:0/i-16:0/0:0); Dihydroxyacetone phosphate; Docosanoyl-CoA; Glycerol 3-phosphate; Hydrogen Ion; Isohexadecanoyl-CoA; LPA(22:0/0:0); Lauroyl-CoA; NAD; NADH; PA(22:0/i-16:0); Phosphate; TG(22:0/i-16:0/12:0); Water

Reactions and transport:
1. NADH + Dihydroxyacetone phosphate + Hydrogen Ion => NAD + Glycerol 3-phosphate; catalysed by Glycerol-3-phosphate dehydrogenase [NAD(+)], cytoplasmic (GPD1)
2. Docosanoyl-CoA + Glycerol 3-phosphate => Coenzyme A + LPA(22:0/0:0); catalysed by Glycerol-3-phosphate acyltransferase 1, mitochondrial (GPAM)
3. Isohexadecanoyl-CoA + LPA(22:0/0:0) => Coenzyme A + PA(22:0/i-16:0); catalysed by 1-acyl-sn-glycerol-3-phosphate acyltransferase alpha (AGPAT1)
4. Water + PA(22:0/i-16:0) => DG(22:0/i-16:0/0:0) + Phosphate; catalysed by Phosphatidate phosphatase LPIN1 (LPIN1)
5. DG(22:0/i-16:0/0:0) + Lauroyl-CoA => Coenzyme A + TG(22:0/i-16:0/12:0); catalysed by Diacylglycerol O-acyltransferase 1 (DGAT1)

Linked pathways:
Glycolysis via Dihydroxyacetone phosphate

References:
PMID 18238778, PMID 21873652, PMID 16214399, PMID 8944226, PMID 24549054, PMID 7772607, PMID 14702039, PMID 17974005